One subsystem of AGORA2 Salmonella enterica subsp enterica serovar Newport str CVM 19470, a genome-scale metabolic model of Salmonella enterica subsp enterica serovar Newport str CVM 19470, version 2.01: 28 reactions and 29 genes.

reaction | equation | compartment | EC | gene rule | PMID
4-amino-4-deoxychorismate synthase | chorismate + L-glutamine => 4-amino-4-deoxychorismate + L-glutamate | cytosol | 2.6.1.85 | 858312.3.2719_21.peg or 858312.3.3333_22.peg | -
4-aminobenzoate synthase | 4-amino-4-deoxychorismate => 4-Aminobenzoate + H+ + Pyruvate | cytosol | 4.1.3.38 | 858312.3.1903.peg | -
dihydropteroate synthase | 2-Amino-4-hydroxy-6-hydroxymethyl-7,8-dihydropteridine + 4-Aminobenzoate => Dihydropteroate + H2O | cytosol | 2.5.1.15 | (WP_000764711.1 or SEEN470_RS28825) or WP_000445186.1 | -
dihydrofolate synthase | ATP + Dihydropteroate + L-glutamate => ADP + 7,8-Dihydrofolate + H+ + phosphate | cytosol | 6.3.2.12 | 858312.3.2124_11_19.peg | -
dihydrofolate reductase | 7,8-Dihydrofolate + NADP+ <=> Folate + NADPH | cytosol | 1.5.1.3 | WP_000624379.1 or SEEN470_RS26490 | -
Dihydrofolate Reductase | 7,8-Dihydrofolate + H+ + NADPH <=> NADP+ + 5,6,7,8-Tetrahydrofolate | cytosol | 1.5.1.3 | 858312.3.469_12.peg | -
5-Formyltetrahydrofolate:L-glutamate N-formiminotransferase | 5-formyltetrahydrofolate(2-) + L-glutamate <=> H+ + N-Formyl-L-glutamate + 5,6,7,8-Tetrahydrofolate | cytosol | - | SEEN470_RS45495 or WP_001285165.1 | -
TetrahydrofolateL-glutamate gamma-ligase (ADP-forming) | ATP + L-glutamate + 5,6,7,8-Tetrahydrofolate => ADP + H+ + phosphate + Tetrahydrofolyl-[Glu](2) | cytosol | 6.3.2.17 | 858312.3.2124_11_19.peg | -
Glutamate formiminotransferase (EC 2.1.2.5) @ Glutamate formyltransferase | 5-Formiminotetrahydrofolate + L-glutamate <=> N-Formimidoyl-L-glutamate + H+ + 5,6,7,8-Tetrahydrofolate | cytosol | 2.1.2.5 | WP_001285165.1 or SEEN470_RS45495 | -
Glycine Cleavage System | Glycine + NAD+ + 5,6,7,8-Tetrahydrofolate => CO2 + 5,10-Methylenetetrahydrofolate + NADH + Ammonium | cytosol | 2.1.2.10 | WP_000972963.1 or (WP_001028589.1 or SEEN470_RS37310) | -
methylenetetrahydrofolate reductase NADPH2 | 5-Methyltetrahydrofolate + NADP+ <=> 2 H+ + 5,10-Methylenetetrahydrofolate + NADPH | cytosol | 1.5.1.20 | SEEN470_RS45670 or WP_000007504.1 | -
Methylenetetrahydrofolate Dehydrogenase (NADP) | 5,10-Methylenetetrahydrofolate + NADP+ <=> 5,10-Methenyltetrahydrofolate + NADPH | cytosol | 1.5.1.5 | SEEN470_RS44340 and SEEN470_RS44340 | -
aminomethyltransferase | 5-formyltetrahydrofolate(2-) + H+ <=> H2O + 5,10-Methenyltetrahydrofolate | cytosol | - | WP_001028589.1 or SEEN470_RS37310 | -
Methenyltetrahydrofolate Cyclohydrolase | H2O + 5,10-Methenyltetrahydrofolate <=> 10-Formyltetrahydrofolate + H+ | cytosol | 3.5.4.9 | SEEN470_RS44340 and SEEN470_RS44340 | -
Folylpolyglutamate Synthetase (10Fthf) | 10-Formyltetrahydrofolate + ATP + 4 L-glutamate => 10-formyltetrahydrofolate-[Glu](5) + ADP + 3 H2O + H+ + phosphate | cytosol | 6.3.2.17 | SEEN470_RS34165 and SEEN470_RS34165 | -
formyltetrahydrofolate deformylase | 10-Formyltetrahydrofolate + H2O => Formate + H+ + 5,6,7,8-Tetrahydrofolate | cytosol | 3.5.1.10 | SEEN470_RS42295 or WP_001191156.1 | -
rxn03005 | N2-Formyl-N1-(5-phospho-D-ribosyl)glycinamide + 2 H+ + 5,6,7,8-Tetrahydrofolate <=> N1-(5-Phospho-D-ribosyl)glycinamide + H2O + 5,10-Methenyltetrahydrofolate | cytosol | - | WP_001028589.1 or SEEN470_RS37310 | -
dihydropteroate synthase | 2-Amino-4-hydroxy-6-hydroxymethyl-7,8-dihydropteridine diphosphate + 4-Aminobenzoate => Dihydropteroate + Diphosphate | cytosol | 2.5.1.15 | 858312.3.977.peg | -
Meso-diaminopimelate D-dehydrogenase | meso-2,6-Diaminoheptanedioate + H2O + NADP+ <=> H+ + L-2-Amino-6-oxopimelate + NADPH + Ammonium | cytosol | 1.4.1.16 | 858312.3.771.peg | -
Dihydroneopterin triphosphate pyrophosphatase | 7,8-dihydroneopterin 3-triphosphate(4-) + H2O => Dihydroneopterin monophosphate + H+ + Diphosphate | cytosol | 3.6.1.- | - | -
Dihydroneopterin monophosphate dephosphorylase | Dihydroneopterin monophosphate + H2O => Dihydroneopterin + phosphate | cytosol | 3.6.1.- | - | -
dihydroneopterin aldolase | Dihydroneopterin => 2-Amino-4-hydroxy-6-hydroxymethyl-7,8-dihydropteridine + glycolaldehyde | cytosol | 4.1.2.25 | 858312.3.1059_7.peg | -
2-amino-4-hydroxy-6-hydroxymethyldihydropteridine diphosphokinase | 2-Amino-4-hydroxy-6-hydroxymethyl-7,8-dihydropteridine + ATP => 2-Amino-4-hydroxy-6-hydroxymethyl-7,8-dihydropteridine diphosphate + AMP + H+ | cytosol | 2.7.6.3 | 858312.3.577.peg | -
5-Formethyltetrahydrofolate Cyclo-Ligase | 5-formyltetrahydrofolate(2-) + ATP => ADP + 5,10-Methenyltetrahydrofolate + phosphate | cytosol | 6.3.3.2 | (WP_001531806.1 or SEEN470_RS28105) or WP_001263765.1 | -
GTP 7, 8-8, 9-Dihydrolase | GTP + H2O => Formamidopyrimidine nucleoside triphosphate | cytosol | 3.5.4.16 | SEEN470_RS30045 | -
Formamidopyrimidine Nucleoside Triphosphate 7, 8-8, 9-Dihydrolase | Formamidopyrimidine nucleoside triphosphate + H2O => 2,5-Diaminopyrimidine nucleoside triphosphate + Formate + H+ | cytosol | 3.5.4.16 | SEEN470_RS30045 | -
GTP 7, 8-8, 9-Dihydrolase | 2,5-Diaminopyrimidine nucleoside triphosphate => 2,5-Diamino-6-(5-triphosphoryl-3,4-trihydroxy-2-oxopentyl)- amino-4-oxopyrimidine | cytosol | 3.5.4.16 | SEEN470_RS30045 | -
2-Amino-4-Hydroxy-6- (Erythro-1, 2, 3-Trihydroxypropyl) Dihydropteridine Triphosphate 7, 8-8, 9-Dihydrolase | 7,8-dihydroneopterin 3-triphosphate(4-) + H2O => 2,5-Diamino-6-(5-triphosphoryl-3,4-trihydroxy-2-oxopentyl)- amino-4-oxopyrimidine | cytosol | 3.5.4.16 | SEEN470_RS30045 | -

Genes: SEEN470_RS45495, WP_001285165.1, 858312.3.1903.peg, 858312.3.2719_21.peg, 858312.3.3333_22.peg, 858312.3.771.peg, WP_000624379.1, SEEN470_RS26490, 858312.3.469_12.peg, 858312.3.2124_11_19.peg, 858312.3.1059_7.peg, WP_000764711.1, SEEN470_RS28825, WP_000445186.1, 858312.3.977.peg, WP_001028589.1, SEEN470_RS37310, SEEN470_RS34165, WP_001531806.1, SEEN470_RS28105, WP_001263765.1, SEEN470_RS42295, WP_001191156.1, WP_000972963.1, 858312.3.577.peg, SEEN470_RS45670, WP_000007504.1, SEEN470_RS44340, SEEN470_RS30045

Subsystem: Folate metabolism